Fatty acid biosynthesis in Campylobacter jejuni subsp. jejuni NCTC 11168 = ATCC 700819
Subsystem of 192222.6 (emmamglass/ProbioticsAndWomensHealth), a genome-scale metabolic model of Campylobacter jejuni subsp. jejuni NCTC 11168 = ATCC 700819. It holds 38 reactions and 11 genes.
The model file names no subsystems; reactions are grouped by the subsystem or pathway that their identifiers have in BiGG, VMH, KEGG or MetaCyc, so a group may be only a fragment of its pathway.
Gene identifiers with a prefix, such as cje:Cj0443, appear to be sequence matches in KEGG and can belong to other species.

reaction | equation | compartment | EC | gene rule | PMID
ACCOACr | ATP + Acetyl-CoA + H2CO3 => ADP + Phosphate + H+ + Malonyl-CoA | cytosol | 6.4.1.2 | cje:Cj1290c or cje:Cj0443 or cje:Cj0127c or cje:Cj1291c | -
FabD | H+ + Malonyl-CoA + ACP <=> Malonyl-acyl-carrierprotein- + CoA | cytosol | 2.3.1.39, 2.3.1.85, 2.3.1.86 | cje:Cj0116 | -
3-oxo-hexanoyl-[acyl-carrier protein] synthase | Butyryl-ACP + Malonyl-acyl-carrierprotein- <=> CO2 + 3-Oxohexanoyl-[acp] + ACP | cytosol | 2.3.1.179, 2.3.1.180, 2.3.1.41 | cje:Cj0442 | -
3-Hydroxyhexanoyl-[Acyl-Carrier Protein] Reductase | D-3-Hydroxyhexanoyl-[acp] + NADP <=> 3-Oxohexanoyl-[acp] + NADPH | cytosol | 1.1.1.100, 2.3.1.85, 2.3.1.86 | cje:Cj0435 or pmx:PERMA_1399 or ccol:BN865_08040c | -
3-oxoacyl-[acyl-carrier-protein] synthase | Myristoyl-ACP + Malonyl-acyl-carrierprotein- <=> CO2 + 3-oxohexadecanoyl-acp + ACP | cytosol | 2.3.1.179, 2.3.1.180, 2.3.1.41 | cje:Cj0442 | -
(3R)-3-Hydroxypalmitoyl-[acyl-carrier-protein]:NADP+ oxidoreductase | R-3-hydroxypalmitoyl-acyl-carrierprotein- + NADP + 2 H+ <=> 3-oxohexadecanoyl-acp + NADPH | cytosol | 1.1.1.100, 2.3.1.85, 2.3.1.86 | cje:Cj0435 or pmx:PERMA_1399 or ccol:BN865_08040c | -
3-oxo-decanoyl-[acyl-carrier protein] synthase | Octanoyl-ACP + Malonyl-acyl-carrierprotein- <=> CO2 + 3-oxodecanoyl-acp + ACP | cytosol | 2.3.1.179, 2.3.1.180, 2.3.1.41 | cje:Cj0442 | -
(3R)-3-Hydroxydecanoyl-[acyl-carrier-protein]:NADP+ oxidoreductase | (R)-3-Hydroxydecanoyl-[acyl-carrier protein] + NADP <=> 3-oxodecanoyl-acp + NADPH + H+ | cytosol | 1.1.1.100, 2.3.1.85, 2.3.1.86 | cje:Cj0435 or pmx:PERMA_1399 or ccol:BN865_08040c | -
Beta-Ketoacyl-Acp Synthetase | Dodecanoyl-ACP + Malonyl-acyl-carrierprotein- <=> CO2 + 3-oxotetradecanoyl-acp + ACP | cytosol | 2.3.1.179, 2.3.1.180, 2.3.1.41 | cje:Cj0442 | -
3-Oxo-Meristoyl-[Acyl-Carrier Protein] Reductase | NADP + HMA <=> 3-oxotetradecanoyl-acp + NADPH | cytosol | 1.1.1.100, 2.3.1.85, 2.3.1.86 | cje:Cj0435 or pmx:PERMA_1399 or ccol:BN865_08040c | -
3-oxo-octanoyl-[acyl-carrier protein] synthase | Hexanoyl-ACP + H+ + Malonyl-acyl-carrierprotein- <=> CO2 + 3-oxooctanoyl-acp + ACP | cytosol | 2.3.1.179, 2.3.1.180, 2.3.1.41 | cje:Cj0442 | -
(3R)-3-Hydroxyoctanoyl-[acyl-carrier-protein]:NADP+ oxidoreductase | (R)-3-Hydroxyoctanoyl-[acyl-carrier protein] + NADP <=> 3-oxooctanoyl-acp + NADPH + H+ | cytosol | 1.1.1.100, 2.3.1.85, 2.3.1.86 | cje:Cj0435 or pmx:PERMA_1399 or ccol:BN865_08040c | -
Acetoacetyl-[Acyl-Carrier Protein] Synthase | Acetyl-ACP + Malonyl-acyl-carrierprotein- <=> CO2 + Acetoacetyl-ACP + ACP | cytosol | 2.3.1.179, 2.3.1.180, 2.3.1.41 | cje:Cj0442 | -
(3R)-3-Hydroxybutanoyl-[acyl-carrier protein]:NADP+ oxidoreductase | (R)-3-Hydroxybutanoyl-[acyl-carrier protein] + NADP <=> Acetoacetyl-ACP + NADPH | cytosol | 1.1.1.100, 2.3.1.85, 2.3.1.86 | cje:Cj0435 or pmx:PERMA_1399 or ccol:BN865_08040c | -
3-oxo-dodecanoyl-[acyl-carrier protein] synthase | Decanoyl-ACP + Malonyl-acyl-carrierprotein- <=> CO2 + 3-oxododecanoyl-acp + ACP | cytosol | 2.3.1.179, 2.3.1.180, 2.3.1.41 | cje:Cj0442 | -
3-Oxo-Dodecanoyl-[Acyl-Carrier Protein] Reductase | D-3-Hydroxydodecanoyl-[acp] + NADP <=> 3-oxododecanoyl-acp + NADPH | cytosol | 1.1.1.100, 2.3.1.85, 2.3.1.86 | cje:Cj0435 or pmx:PERMA_1399 or ccol:BN865_08040c | -
3-Oxoacyl-[Acyl-Carrier-Protein] Synthase Homolog | hexadecanoyl-acp + H+ + Malonyl-acyl-carrierprotein- <=> 3-Oxostearoyl-[acp] + CO2 + ACP | cytosol | 2.3.1.-, 2.3.1.179, 2.3.1.41 | cje:Cj0442 | -
Fatty-Acid Synthase | (R)-3-Hydroxyoctanoyl-[acyl-carrier protein] <=> (2E)-Octenoyl-[acp] + H2O | cytosol | 2.3.1.85, 2.3.1.86, 4.2.1.58 | cje:Cj0273 | -
Enoyl-[Acyl-Carrier-Protein] Reductase (Nadph) (N-C8:0) | NADPH + H+ + (2E)-Octenoyl-[acp] <=> NADP + Octanoyl-ACP | cytosol | 1.3.1.10, 1.3.1.39, 2.3.1.85 | cje:Cj1400c | -
Trans Oct-2-Enoyl-[Acp] Reductase | NAD + Octanoyl-ACP <=> NADH + H+ + (2E)-Octenoyl-[acp] | cytosol | 1.3.1.9, 2.3.1.86 | cje:Cj1400c | -
Fatty-Acid Synthase | D-3-Hydroxyhexanoyl-[acp] <=> (2E)-Hexenoyl-[acp] + H2O | cytosol | 2.3.1.85, 2.3.1.86, 4.2.1.58 | cje:Cj0273 | -
Enoyl-[Acyl-Carrier-Protein] Reductase (Nadph) (N-C6:0) | NADPH + H+ + (2E)-Hexenoyl-[acp] <=> NADP + Hexanoyl-ACP | cytosol | 1.3.1.10, 1.3.1.39, 2.3.1.85 | cje:Cj1400c | -
Trans Hex-2-Enoyl-[Acp]-Reductase | NAD + Hexanoyl-ACP <=> NADH + H+ + (2E)-Hexenoyl-[acp] | cytosol | 1.3.1.9, 2.3.1.86 | cje:Cj1400c | -
Fatty-Acid Synthase | (R)-3-Hydroxydecanoyl-[acyl-carrier protein] <=> (2E)-Decenoyl-[acp] + H2O + H+ | cytosol | 2.3.1.85, 2.3.1.86, 4.2.1.58 | cje:Cj0273 | -
2enoyl-acp reductase (c10:0) | NAD + Decanoyl-ACP <=> NADH + 2 H+ + (2E)-Decenoyl-[acp] | cytosol | 1.3.1.9, 2.3.1.86 | cje:Cj1400c | -
Enoyl-[Acyl-Carrier-Protein] Reductase (Nadph) (N-C10:0) | NADPH + 2 H+ + (2E)-Decenoyl-[acp] <=> NADP + Decanoyl-ACP | cytosol | 1.3.1.10, 2.3.1.85 | cje:Cj1400c | -
Crotonoyl-[Acyl-Carrier-Protein] Hydratase | (R)-3-Hydroxybutanoyl-[acyl-carrier protein] <=> But-2-enoyl-[acyl-carrier protein] + H2O | cytosol | 4.2.1.58 | cje:Cj0273 | -
2enoyl-acp reductase (c4:0) | NAD + Butyryl-ACP <=> NADH + 2 H+ + But-2-enoyl-[acyl-carrier protein] | cytosol | 1.3.1.9, 2.3.1.86 | cje:Cj1400c | -
Enoyl-[Acyl-Carrier-Protein] Reductase (Nadph) (N-C4:0) | NADPH + 2 H+ + But-2-enoyl-[acyl-carrier protein] <=> NADP + Butyryl-ACP | cytosol | 1.3.1.10 | cje:Cj1400c | -
Fatty-Acid Synthase | D-3-Hydroxydodecanoyl-[acp] <=> (2E)-Dodecenoyl-[acp] + H2O | cytosol | 2.3.1.85, 2.3.1.86, 4.2.1.58 | cje:Cj0273 | -
Trans Dodec-2-Enoyl-[Acp] Reductase | NAD + Dodecanoyl-ACP <=> NADH + 2 H+ + (2E)-Dodecenoyl-[acp] | cytosol | 1.3.1.9, 2.3.1.86 | cje:Cj1400c | -
Enoyl-[Acyl-Carrier-Protein] Reductase (Nadph) (N-C12:0) | NADPH + 2 H+ + (2E)-Dodecenoyl-[acp] <=> NADP + Dodecanoyl-ACP | cytosol | 1.3.1.10, 1.3.1.39, 2.3.1.85 | cje:Cj1400c | -
Fatty-Acid Synthase | HMA <=> (2E)-Tetradecenoyl-[acp] + H2O | cytosol | 2.3.1.85, 2.3.1.86, 4.2.1.59 | cje:Cj0273 | -
C-acyltransferase(decarboxylating, oxoacyl- and enoyl-reducing) | NAD + Myristoyl-ACP <=> NADH + 2 H+ + (2E)-Tetradecenoyl-[acp] | cytosol | 1.3.1.9, 2.3.1.86 | cje:Cj1400c | -
C-acyltransferase(decarboxylating, oxoacyl- and enoyl-reducing and | NADP + Myristoyl-ACP <=> NADPH + 2 H+ + (2E)-Tetradecenoyl-[acp] | cytosol | 1.3.1.10, 2.3.1.85 | cje:Cj1400c | -
Fatty-Acid Synthase | 2 H+ + R-3-hydroxypalmitoyl-acyl-carrierprotein- <=> (2E)-Hexadecenoyl-[acp] + H2O | cytosol | 2.3.1.85, 2.3.1.86, 4.2.1.61 | cje:Cj0273 | -
Hexadecanoyl-[Acyl-Carrier Protein:Malonyl-Coa | NADPH + H+ + (2E)-Hexadecenoyl-[acp] <=> NADP + hexadecanoyl-acp | cytosol | 1.3.1.10, 2.3.1.85 | cje:Cj1400c | -
2enoyl-acp reductase (c16:0) | NAD + hexadecanoyl-acp <=> NADH + H+ + (2E)-Hexadecenoyl-[acp] | cytosol | 1.3.1.9, 2.3.1.86 | cje:Cj1400c | -